Pathway: Carbon metabolism - Streptococcus agalactiae 138P
KEGG pathway sagp01200
Organism: Streptococcus agalactiae 138P (Prokaryotes > Bacteria > Bacilli > Streptococcus)
Derived from the reference map by orthology, which does not show that the pathway is active here.
Class: Pathway map

Carbon metabolism is the most basic aspect of life. This map presents an overall view of central carbon metabolism, where the number of carbons is shown for each compound denoted by a circle, excluding a cofactor (CoA, CoM, THF, or THMPT) that is replaced by an asterisk. The map contains carbon utilization pathways of glycolysis (map00010), pentose phosphate pathway (map00030), and citrate cycle (map00020), and six known carbon fixation pathways (map00710 and map00720) as well as some pathways of methane metabolism (map00680). The six carbon fixation pathways are: (1) reductive pentose phosphate cycle (Calvin cycle) in plants and cyanobacteria that perform oxygenic photosynthesis, (2) reductive citrate cycle in photosynthetic green sulfur bacteria and some chemolithoautotrophs, (3) 3-hydroxypropionate bi-cycle in photosynthetic green nonsulfur bacteria, two variants of 4-hydroxybutyrate pathways in Crenarchaeota called (4) hydroxypropionate-hydroxybutyrate cycle and (5) dicarboxylate-hydroxybutyrate cycle, and (6) reductive acetyl-CoA pathway in methanogenic bacteria.

[Glycolysis (Embden-Meyerhof pathway), glucose => pyruvate (module M00001, complete in this genome)]
1) alpha-D-Glucose => alpha-D-Glucose 6-phosphate. ATP + alpha-D-Glucose <=> ADP + alpha-D-Glucose 6-phosphate (R01786, EC 2.7.1.2). Catalysed by glucokinase: V193_02650.
2) alpha-D-Glucose 6-phosphate <=> D-Fructose 6-phosphate (R13199, EC 5.3.1.9). Catalysed by glucose-6-phosphate isomerase: pgi (V193_00915).
3) D-Fructose 6-phosphate => D-Fructose 1,6-bisphosphate. ATP + D-Fructose 6-phosphate <=> ADP + D-Fructose 1,6-bisphosphate (R00756, EC 2.7.1.11). Catalysed by 6-phosphofructokinase 1: V193_04350.
4) D-Fructose 1,6-bisphosphate <=> Glycerone phosphate + D-Glyceraldehyde 3-phosphate (R01068, EC 4.1.2.13). Catalysed by fructose-bisphosphate aldolase, class II: V193_01695.
5) Glycerone phosphate <=> D-Glyceraldehyde 3-phosphate. D-Glyceraldehyde 3-phosphate <=> Glycerone phosphate (R01015, EC 5.3.1.1). Catalysed by triosephosphate isomerase (TIM): V193_03595.
6) D-Glyceraldehyde 3-phosphate <=> 3-Phospho-D-glyceroyl phosphate. D-Glyceraldehyde 3-phosphate + Orthophosphate + NAD+ <=> 3-Phospho-D-glyceroyl phosphate + NADH + H+ (R01061, EC 1.2.1.12). Catalysed by glyceraldehyde 3-phosphate dehydrogenase (phosphorylating): V193_07930.
7) 3-Phospho-D-glyceroyl phosphate <=> 3-Phospho-D-glycerate. ATP + 3-Phospho-D-glycerate <=> ADP + 3-Phospho-D-glyceroyl phosphate (R01512, EC 2.7.2.3). Catalysed by phosphoglycerate kinase: V193_07920.
8) 3-Phospho-D-glycerate <=> 2-Phospho-D-glycerate. 2-Phospho-D-glycerate <=> 3-Phospho-D-glycerate (R01518, EC 5.4.2.11). Catalysed by 2,3-bisphosphoglycerate-dependent phosphoglycerate mutase: V193_03600.
9) 2-Phospho-D-glycerate <=> Phosphoenolpyruvate. 2-Phospho-D-glycerate <=> Phosphoenolpyruvate + H2O (R00658, EC 4.2.1.11). Catalysed by enolase 1/2/3: V193_03040.
10) Phosphoenolpyruvate => Pyruvate. ATP + Pyruvate <=> ADP + Phosphoenolpyruvate (R00200, EC 2.7.1.40). Catalysed by pyruvate kinase: V193_04355.

[Pentose phosphate pathway, non-oxidative phase, fructose-6P => ribose-5P (module M00007, complete in this genome)]
1) D-Fructose 6-phosphate + D-Glyceraldehyde 3-phosphate <=> D-Erythrose 4-phosphate + D-Xylulose 5-phosphate (R01067, EC 2.2.1.1). Catalysed by transketolase: V193_00300, V193_02060, V193_02065.
2) D-Erythrose 4-phosphate + D-Fructose 6-phosphate <=> Sedoheptulose 7-phosphate + D-Glyceraldehyde 3-phosphate. Sedoheptulose 7-phosphate + D-Glyceraldehyde 3-phosphate <=> D-Erythrose 4-phosphate + D-Fructose 6-phosphate (R08575, EC 2.2.1.2). Catalysed by transaldolase: V193_08135.
3) Sedoheptulose 7-phosphate + D-Glyceraldehyde 3-phosphate <=> D-Ribose 5-phosphate + D-Xylulose 5-phosphate (R01641, EC 2.2.1.1). Catalysed by transketolase: V193_00300, V193_02060, V193_02065.
4) D-Xylulose 5-phosphate <=> D-Ribulose 5-phosphate. D-Ribulose 5-phosphate <=> D-Xylulose 5-phosphate (R01529, EC 5.1.3.1). Catalysed by ribulose-phosphate 3-epimerase: V193_07970.
5) D-Ribulose 5-phosphate <=> D-Ribose 5-phosphate. D-Ribose 5-phosphate <=> D-Ribulose 5-phosphate (R01056, EC 5.3.1.6). Catalysed by ribose 5-phosphate isomerase A: V193_05515.

[Serine biosynthesis, glycerate-3P => serine (module M00020, complete in this genome)]
1) 3-Phospho-D-glycerate => 3-Phosphonooxypyruvate. 3-Phospho-D-glycerate + NAD+ <=> 3-Phosphonooxypyruvate + NADH + H+ (R01513, EC 1.1.1.95). Catalysed by D-3-phosphoglycerate dehydrogenase / 2-oxoglutarate reductase: V193_06975.
2) 3-Phosphonooxypyruvate => O-Phospho-L-serine. O-Phospho-L-serine + 2-Oxoglutarate <=> 3-Phosphonooxypyruvate + L-Glutamate (R04173, EC 2.6.1.52). Catalysed by phosphoserine aminotransferase: V193_06985.
3) O-Phospho-L-serine => L-Serine. O-Phospho-L-serine + H2O <=> L-Serine + Orthophosphate (R00582, EC 3.1.3.3). Catalysed by phosphoserine phosphatase: V193_03025.

[Semi-phosphorylative Entner-Doudoroff pathway, gluconate => glycerate-3P (module M00308, partly present)]
1) D-Gluconic acid => 2-Dehydro-3-deoxy-D-gluconate. Reaction R01538. No gene is listed for this step.
2) 2-Dehydro-3-deoxy-D-gluconate => 2-Dehydro-3-deoxy-6-phospho-D-gluconate. ATP + 2-Dehydro-3-deoxy-D-gluconate <=> ADP + 2-Dehydro-3-deoxy-6-phospho-D-gluconate (R01541, EC 2.7.1.45). Catalysed by 2-dehydro-3-deoxygluconokinase: V193_03260.
3) 2-Dehydro-3-deoxy-6-phospho-D-gluconate <=> D-Glyceraldehyde 3-phosphate + Pyruvate (R05605, EC 4.1.2.14). Catalysed by 2-dehydro-3-deoxyphosphogluconate aldolase / (4S)-4-hydroxy-2-oxoglutarate aldolase: V193_08330.
4) D-Glyceraldehyde 3-phosphate <=> 3-Phospho-D-glyceroyl phosphate. Reaction R01061 (V193_07930), as in step 6 of module M00001.
5) 3-Phospho-D-glyceroyl phosphate <=> 3-Phospho-D-glycerate. Reaction R01512 (V193_07920), as in step 7 of module M00001.

[C4-dicarboxylic acid cycle, NADP - malic enzyme type (module M00172, partly present)]
1) Phosphoenolpyruvate => Oxaloacetate. Orthophosphate + Oxaloacetate <=> H2O + Phosphoenolpyruvate + CO2 (R00345, EC 4.1.1.31). Catalysed by phosphoenolpyruvate carboxylase: V193_03580.
2) Oxaloacetate <=> (S)-Malate. Reaction R00343. No gene is listed for this step.
3) (S)-Malate <=> Pyruvate + CO2. Reaction R00216. No gene is listed for this step.
4) Pyruvate => Phosphoenolpyruvate. ATP + Pyruvate + Orthophosphate <=> AMP + Phosphoenolpyruvate + Diphosphate (R00206, EC 2.7.9.1). Catalysed by pyruvate, orthophosphate dikinase: V193_07460.

[Further reactions]
  Acetyl-CoA => Malonyl-CoA. ATP + Acetyl-CoA + HCO3- <=> ADP + Orthophosphate + Malonyl-CoA (R00742, EC 6.4.1.2). Catalysed by acetyl-CoA carboxylase, biotin carboxylase subunit: V193_00665; acetyl-CoA carboxylase carboxyl transferase subunit alpha: V193_00675; acetyl-CoA carboxylase carboxyl transferase subunit beta: V193_00670; acetyl-CoA carboxylase biotin carboxyl carrier protein: V193_00655.
  (S)-3-Hydroxybutanoyl-CoA <=> Acetoacetyl-CoA. (S)-3-Hydroxybutanoyl-CoA + NAD+ <=> Acetoacetyl-CoA + NADH + H+ (R01975, EC 1.1.1.35). Catalysed by 3-hydroxyacyl-CoA dehydrogenase: V193_07475.
  Acetoacetyl-CoA <=> Acetyl-CoA. 2 Acetyl-CoA <=> CoA + Acetoacetyl-CoA (R00238, EC 2.3.1.9). Catalysed by acetyl-CoA C-acetyltransferase: V193_02625.
  D-Erythrose 4-phosphate + Glycerone phosphate => Sedoheptulose 1,7-bisphosphate. Sedoheptulose 1,7-bisphosphate <=> Glycerone phosphate + D-Erythrose 4-phosphate (R01829, EC 4.1.2.13). Catalysed by fructose-bisphosphate aldolase, class II: V193_01695.
  Glycine => L-Serine. 5,10-Methylenetetrahydrofolate + Glycine + H2O <=> Tetrahydrofolate + L-Serine (R00945, EC 2.1.2.1). Catalysed by glycine hydroxymethyltransferase: V193_03090, glyA (V193_04915).
  Glycine => Ammonia. Glycine + Tetrahydrofolate + NAD+ <=> 5,10-Methylenetetrahydrofolate + Ammonia + CO2 + NADH + H+ (R01221, EC 1.4.1.27). Catalysed by dihydrolipoyl dehydrogenase: V193_04190.
  Acetate <=> Acetyl phosphate. ATP + Acetate <=> ADP + Acetyl phosphate (R00315, EC 2.7.2.1). Catalysed by acetate kinase: V193_01920.
  Formate + Tetrahydrofolate => 10-Formyltetrahydrofolate. Tetrahydrofolate + Formate + ATP <=> ADP + Orthophosphate + 10-Formyltetrahydrofolate (R00943, EC 6.3.4.3). Catalysed by formate--tetrahydrofolate ligase: V193_04835.
  10-Formyltetrahydrofolate => 5,10-Methenyltetrahydrofolate. 5,10-Methenyltetrahydrofolate + H2O <=> 10-Formyltetrahydrofolate + H+ (R01655, EC 3.5.4.9). Catalysed by methylenetetrahydrofolate dehydrogenase (NADP+) / methenyltetrahydrofolate cyclohydrolase: V193_02760.
  5,10-Methenyltetrahydrofolate => 5,10-Methylenetetrahydrofolate. 5,10-Methylenetetrahydrofolate + NADP+ <=> 5,10-Methenyltetrahydrofolate + NADPH (R01220, EC 1.5.1.5). Catalysed by methylenetetrahydrofolate dehydrogenase (NADP+) / methenyltetrahydrofolate cyclohydrolase: V193_02760.
  Dihydrolipoylprotein => Lipoylprotein. Dihydrolipoylprotein + NAD+ <=> Lipoylprotein + NADH + H+ (R03815, EC 1.8.1.4). Catalysed by dihydrolipoyl dehydrogenase: V193_04190.
  L-Serine => O-Acetyl-L-serine. L-Serine + Acetyl-CoA <=> O-Acetyl-L-serine + CoA (R00586, EC 2.3.1.30). Catalysed by serine O-acetyltransferase: V193_02090.
  D-Ribose 5-phosphate <=> 5-Phospho-alpha-D-ribose 1-diphosphate. ATP + D-Ribose 5-phosphate <=> AMP + 5-Phospho-alpha-D-ribose 1-diphosphate (R01049, EC 2.7.6.1). Catalysed by ribose-phosphate pyrophosphokinase: V193_01070, V193_05025.
  Pyruvate => Acetyl-CoA. Pyruvate + CoA + NAD+ <=> Acetyl-CoA + CO2 + NADH + H+ (R00209, EC 1.2.1.104). Catalysed by pyruvate dehydrogenase E1 component subunit alpha: V193_04175; pyruvate dehydrogenase E1 component subunit beta: V193_04180; dihydrolipoyl dehydrogenase: V193_04190; pyruvate dehydrogenase E2 component (dihydrolipoyllysine-residue acetyltransferase): V193_04185.
  (S)-3-Hydroxybutanoyl-CoA <=> Acetoacetyl-CoA. (S)-3-Hydroxybutanoyl-CoA + NADP+ <=> Acetoacetyl-CoA + NADPH + H+ (R01976, EC 1.1.1.157). Catalysed by 3-hydroxybutyryl-CoA dehydrogenase: V193_07475.
  D-Glyceraldehyde 3-phosphate => 3-Phospho-D-glycerate. D-Glyceraldehyde 3-phosphate + NADP+ + H2O <=> 3-Phospho-D-glycerate + NADPH + H+ (R01058, EC 1.2.1.9). Catalysed by glyceraldehyde-3-phosphate dehydrogenase (NADP+): V193_03895.
  2-Oxoglutarate => Succinyl-CoA. 2-Oxoglutarate + CoA + NAD+ <=> Succinyl-CoA + CO2 + NADH + H+ (R08549, EC 1.2.1.105). Catalysed by dihydrolipoyl dehydrogenase: V193_04190.
  alpha-D-Glucose 6-phosphate <=> beta-D-Fructose 6-phosphate (R02740, EC 5.3.1.9). Catalysed by glucose-6-phosphate isomerase: pgi.
  L-Serine => Ammonia + Pyruvate. L-Serine <=> Pyruvate + Ammonia (R00220, EC 4.3.1.17). Catalysed by L-serine dehydratase: V193_09205, V193_09210.
  Ammonia => Carbamoyl phosphate. ATP + Ammonia + HCO3- <=> ADP + Carbamoyl phosphate + H2O (R00150, EC 2.7.2.2). Catalysed by carbamate kinase: V193_09105, V193_09315.

[Modules complete in this genome]
  Serine biosynthesis, glycerate-3P => serine (M00020)
  Glycolysis, core module involving three-carbon compounds (M00002)
  PRPP biosynthesis, ribose-5P => PRPP (M00005)
  Glycolysis (Embden-Meyerhof pathway), glucose => pyruvate (M00001)
  Pentose phosphate pathway, non-oxidative phase, fructose-6P => ribose-5P (M00007)
  Pyruvate oxidation, pyruvate => acetyl-CoA (M00307)
